KBase model GCF_000148645.1: Glyoxylate and dicarboxylate metabolism
Organism: Ferrimonas balearica DSM 9799
11 reactions and 13 genes.
The model file names no subsystems; reactions are grouped by the subsystem or pathway that their identifiers have in BiGG, VMH, KEGG or MetaCyc, so a group may be only a fragment of its pathway.

1. (R)-Glycerate:NAD+ oxidoreductase (rxn01280_c0), EC 1.1.1.60
   NAD + Glycerate <-> NADH + H+ + Tartronate semialdehyde  (cytosol)
   Genes: FBAL_RS07125

2. hydroxypyruvate aldose-ketose-isomerase (rxn01015_c0), EC 5.3.1.22
   Hydroxypyruvate <-> Tartronate semialdehyde  (cytosol)
   Genes: otnI

3. (R)-Glycerate:NADP+ oxidoreductase (rxn01281_c0), EC 1.1.1.60
   NADP + Glycerate <-> NADPH + H+ + Tartronate semialdehyde  (cytosol)
   Genes: FBAL_RS07125

4. isocitrate glyoxylate-lyase (succinate-forming) (rxn00336_c0), EC 4.1.3.1
   Isocitrate <-> Succinate + Glyoxalate  (cytosol)
   Genes: FBAL_RS14270

5. aldehyde dehydrogenase (glyoxylate, NAD) (rxn05734_c0)
   H2O + NAD + Glyoxalate <-> NADH + 2 H+ + Oxalate  (cytosol)
   Genes: exaC and FBAL_RS05890

6. 4-hydroxy-2-oxoglutarate glyoxylate-lyase (pyruvate-forming) (rxn00328_c0), EC 4.1.3.16, 4.1.3.42
   4-Hydroxy-2-oxoglutarate <-> Pyruvate + Glyoxalate  (cytosol)
   Genes: FBAL_RS09995

7. (R)-3-Hydroxybutanoyl-CoA:NADP+ oxidoreductase (rxn01453_c0), EC 1.1.1.36
   NADP + (R)-3-Hydroxybutanoyl-CoA <-> NADPH + H+ + Acetoacetyl-CoA  (cytosol)
   Genes: phbB

8. hydrogen-peroxide:hydrogen-peroxide oxidoreductase (rxn00006_c0), EC 1.11.1.21, 1.11.1.6
   2 H2O2 -> 2 H2O + O2  (cytosol)
   Genes: katG and katG and FBAL_RS03330

9. L-Glutamate:ferredoxin oxidoreductase (transaminating) (rxn12822_c0), EC 1.4.7.1
   2 L-Glutamate + 2 Oxidizedferredoxin <-> 2-Oxoglutarate + L-Glutamine + 2 H+ + 2 Reducedferredoxin  (cytosol)
   Genes: FBAL_RS05255

10. Formate:NAD+ oxidoreductase (rxn00371_c0), EC 1.17.1.9, 1.2.1.2
   NAD + Formate -> NADH + CO2  (cytosol)
   Genes: FBAL_RS07610 or FBAL_RS18360

11. 2-Phosphoglycolate phosphohydrolase (rxn00980_c0), EC 3.1.3.18
   H2O + 2-Phosphoglycolate -> Phosphate + Glycolate  (cytosol)
   Genes: FBAL_RS01745

Genes: FBAL_RS07125, FBAL_RS14270, otnI, phbB, exaC, FBAL_RS05890, katG, FBAL_RS03330, FBAL_RS09995, FBAL_RS05255, FBAL_RS07610, FBAL_RS18360, FBAL_RS01745